One subsystem of SRR9220127.asm1 (Gibbons-Lab/2021_microbiome_course_data), a genome-scale metabolic model of an organism or community that the file does not name: 59 reactions and 68 genes.
The model file names no subsystems; reactions are grouped by the subsystem or pathway that their identifiers have in BiGG, VMH, KEGG or MetaCyc, so a group may be only a fragment of its pathway.

1. Acetylornithine deacetylase, EC 3.5.1.14, 3.5.1.16
   N2-Acetyl-L-ornithine + H2O -> Acetate + Ornithine  (cytosol)
   Genes: k141_445_11 or k141_52_26

2. Ornithine carbamoyltransferase, EC 2.1.3.3
   Carbamoyl phosphate + Ornithine <-> L-Citrulline + H+ + Phosphate  (cytosol)
   Genes: k141_240_134

3. Argininosuccinate synthase, EC 6.3.4.5
   L-Aspartate + ATP + L-Citrulline -> AMP + N(omega)-(L-Arginino)succinate + H+ + Diphosphate  (cytosol)
   Genes: k141_130_10 or k141_52_29 or k141_729_201

4. Argininosuccinate lyase, EC 4.3.2.1
   N(omega)-(L-Arginino)succinate <-> L-Arginine + Fumarate  (cytosol)
   Genes: k141_228_4 or k141_52_29 or k141_729_201

5. Arginine decarboxylase, EC 4.1.1.19
   L-Arginine + H+ -> Agmatine + CO2  (cytosol)
   Genes: k141_509_26 or k141_61_10 or k141_876_30

6. Agmatinase, EC 3.5.3.11
   Agmatine + H2O -> Putrescine + Urea  (cytosol)
   Genes: k141_876_32

7. Putrescine Transaminase, EC 2.6.1.29, 2.6.1.82
   2-Oxoglutarate + Putrescine -> 4-Aminobutanal + L-Glutamate  (cytosol)
   Genes: k141_682_9 or k141_729_105

8. Aminobutyraldehyde dehydrogenase, EC 1.2.1.-, 1.2.1.19, 1.2.1.3
   4-Aminobutanal + H2O + NAD+ -> 4-Aminobutanoate + 2 H+ + NADH  (cytosol)
   Genes: k141_126_18 or k141_382_9 or k141_445_37 or k141_472_65 or k141_688_36 or k141_80_5

9. 4-aminobutyrate transaminase, EC 2.6.1.19
   4-Aminobutanoate + 2-Oxoglutarate -> L-Glutamate + Succinic semialdehyde  (cytosol)
   Genes: k141_445_35 or k141_654_150 or k141_682_9

10. N-acetylglutamate synthase, EC 2.3.1.1
   Acetyl-CoA + L-Glutamate -> N-Acetyl-L-glutamate + CoA + H+  (cytosol)
   Genes: k141_682_157 or k141_688_40

11. Acetylglutamate kinase, EC 2.7.2.8
   N-Acetyl-L-glutamate + ATP -> N-Acetyl-L-glutamyl 5-phosphate + ADP  (cytosol)
   Genes: k141_52_28 or k141_61_9

12. N-acetyl-g-glutamyl-phosphate reductase, EC 1.2.1.38
   N-Acetyl-L-glutamate 5-semialdehyde + NADP+ + Phosphate <-> N-Acetyl-L-glutamyl 5-phosphate + H+ + NADPH  (cytosol)
   Genes: k141_130_9 or k141_52_27

13. Acetylornithine transaminase, EC 2.6.1.11
   N2-Acetyl-L-ornithine + 2-Oxoglutarate <-> N-Acetyl-L-glutamate 5-semialdehyde + L-Glutamate  (cytosol)
   Genes: k141_130_8 or k141_264_125 or k141_340_3 or k141_445_35 or k141_654_150 or k141_682_9 or k141_729_105

14. N-acetylornithine deacetylase
   N-Acetyl-L-glutamate 5-semialdehyde + H2O -> Acetate + L-Glutamate 5-semialdehyde  (cytosol)
   Genes: k141_52_26

15. Ornithine transaminase, EC 2.6.1.13
   2-Oxoglutarate + Ornithine <-> L-Glutamate 5-semialdehyde + L-Glutamate  (cytosol)
   Genes: k141_264_125 or k141_340_3 or k141_654_150

16. Glutamate 5-kinase, EC 2.7.2.11
   ATP + L-Glutamate -> ADP + L-Glutamate 5-phosphate  (cytosol)
   Genes: k141_472_25 or k141_472_26 or k141_666_1

17. Glutamate-5-semialdehyde dehydrogenase, EC 1.2.1.41
   L-Glutamate 5-phosphate + H+ + NADPH -> L-Glutamate 5-semialdehyde + NADP+ + Phosphate  (cytosol)
   Genes: k141_472_26

18. Glutamate 5 semialdehyde dehydrogenase, EC 1.2.1.41
   L-Glutamate 5-phosphate + H+ + NADH -> L-Glutamate 5-semialdehyde + NAD+ + Phosphate  (cytosol)
   Genes: k141_472_26

19. 2-keto-4-methylthiobutyrate transamination, EC 2.6.1.5, 2.6.1.57
   2-keto-4-methylthiobutyrate + L-Glutamate -> 2-Oxoglutarate + L-Methionine  (cytosol)
   Genes: k141_509_85

20. L erythro 4 Hydroxyglutamate2 oxoglutarate aminotransferase, EC 2.6.1.23
   2-Oxoglutarate + L erythro 4 Hydroxyglutamate -> 4 Hydroxy 2 oxoglutarate + L-Glutamate  (cytosol)
   Genes: k141_331_6 or k141_431_9 or k141_477_6 or k141_479_5 or k141_509_85 or k141_538_110

21. Succinylornithine transaminase, EC 2.6.1.81
   2-Oxoglutarate + N2-Succinyl-L-ornithine -> L-Glutamate + N2-Succinyl-L-glutamate 5-semialdehyde  (cytosol)
   Genes: k141_264_125 or k141_654_150

22. Succinylglutamic semialdehyde dehydrogenase, EC 1.2.1.71
   H2O + NAD+ + N2-Succinyl-L-glutamate 5-semialdehyde -> 2 H+ + NADH + N2-Succinyl-L-glutamate  (cytosol)
   Genes: k141_654_152

23. Succinylglutamate desuccinylase, EC 3.5.1.96
   H2O + N2-Succinyl-L-glutamate -> L-Glutamate + Succinate  (cytosol)
   Genes: k141_654_154

24. Succinate-semialdehyde dehydrogenase (NAD), EC 1.2.1.16, 1.2.1.24
   H2O + NAD+ + Succinic semialdehyde -> 2 H+ + NADH + Succinate  (cytosol)
   Genes: k141_538_42 or k141_682_8 or k141_701_59 or k141_729_157

25. Succinate-semialdehyde dehydrogenase (NADP), EC 1.2.1.16, 1.2.1.79
   H2O + NADP+ + Succinic semialdehyde -> 2 H+ + NADPH + Succinate  (cytosol)
   Genes: k141_382_9 or k141_383_6 or k141_538_42 or k141_682_8 or k141_701_59

26. Spermidine synthase, EC 2.5.1.16
   S-Adenosylmethioninamine + Putrescine -> 5-Methylthioadenosine + H+ + Spermidine  (cytosol)
   Genes: k141_137_20

27. Methylthioadenosine nucleosidase, EC 3.2.2.16, 3.2.2.9
   5-Methylthioadenosine + H2O -> 5-Methylthio-D-ribose + Adenine  (cytosol)
   Genes: k141_361_3 or k141_710_20

28. 5-methylthioribose kinase, EC 2.7.1.100
   5-Methylthio-D-ribose + ATP -> 5-Methylthio-5-deoxy-D-ribose 1-phosphate + ADP + H+  (cytosol)

29. 5-methylthioribose-1-phosphate isomerase, EC 5.3.1.23
   5-Methylthio-5-deoxy-D-ribose 1-phosphate <-> 5-Methylthio-5-deoxy-D-ribulose 1-phosphate  (cytosol)

30. 5-Methylthio-5-deoxy-D-ribulose 1-phosphate dehydratase, EC 4.2.1.109
   5-Methylthio-5-deoxy-D-ribulose 1-phosphate -> 2,3-diketo-5-methylthio-1-phosphopentane + H2O  (cytosol)

31. Glutathionylspermidine synthetase, EC 6.3.1.8, 6.3.1.9
   ATP + Reduced glutathione + Spermidine -> ADP + Glutathionylspermidine + H+ + Phosphate  (cytosol)
   Genes: k141_729_23

32. Glutathionylspermidine amidase, EC 3.5.1.-, 3.5.1.78
   Glutathionylspermidine + H2O -> Reduced glutathione + Spermidine  (cytosol)
   Genes: k141_729_23

33. Arginine racemase
   L-Arginine <-> D-Arginine  (cytosol)
   Genes: k141_509_86

34. L Arginine pyruvate transaminase, EC 2.6.1.84
   L-Arginine + Pyruvate <-> 2-Oxoarginine + L-Alanine  (cytosol)
   Genes: k141_331_6

35. Oxoarginine decarboxylase, EC 4.1.1.75
   2-Oxoarginine + H+ -> CO2 + 4-Guanidinobutanal  (cytosol)

36. 4 Guanidinobutanoate, EC 1.2.1.54
   4-Guanidinobutanal + H2O + NAD+ -> 4 Guanidinobutanoate + 2 H+ + NADH  (cytosol)
   Genes: k141_445_37

37. 4-Guanidinobutanoate amidinohydrolase, EC 3.5.3.7
   4 Guanidinobutanoate + H2O -> 4-Aminobutanoate + Urea  (cytosol)
   Genes: k141_876_32

38. Arginine succinyltransferase, EC 2.3.1.109
   L-Arginine + Succinyl-CoA -> CoA + H+ + N2-Succinyl-L-arginine  (cytosol)
   Genes: k141_654_151

39. Succinylarginine dihydrolase, EC 3.5.3.23
   2 H2O + 2 H+ + N2-Succinyl-L-arginine -> CO2 + 2 Ammonium + N2-Succinyl-L-ornithine  (cytosol)
   Genes: k141_654_153

40. Ornithine carbamoyltransferase  catabolic
   L-Citrulline + H+ + Phosphate -> Carbamoyl phosphate + Ornithine  (cytosol)
   Genes: k141_240_134

41. Ornithine Decarboxylase, EC 4.1.1.17
   H+ + Ornithine -> CO2 + Putrescine  (cytosol)
   Genes: k141_702_9 or k141_876_3

42. Ornithine cyclodeaminase, EC 4.3.1.12
   Ornithine <-> Ammonium + L-Proline  (cytosol)

43. Proline dehydrogenase, EC 1.5.-.-, 1.5.99.8
   FAD + L-Proline -> 1-Pyrroline-5-carboxylate + FADH2 + H+  (cytosol)
   Genes: k141_104_29 or k141_383_6

44. 1-pyrroline-5-carboxylate dehydrogenase, EC 1.2.1.88, 1.5.1.12
   1-Pyrroline-5-carboxylate + 2 H2O + NAD+ -> L-Glutamate + H+ + NADH  (cytosol)
   Genes: k141_104_29 or k141_383_6

45. Pyrroline-5-carboxylate reductase, EC 1.5.1.2
   1-Pyrroline-5-carboxylate + 2 H+ + NADPH -> NADP+ + L-Proline  (cytosol)
   Genes: k141_130_7 or k141_746_7

46. Proline dehydrogenase (q8)
   L-Proline + Ubiquinone-8 -> 1-Pyrroline-5-carboxylate + H+ + Ubiquinol-8  (cytosol)
   Genes: k141_104_29

47. Pyrroline-5-carboxylate reductase(nadh), EC 1.5.1.2, 1.5.99.8
   1-Pyrroline-5-carboxylate + 2 H+ + NADH -> NAD+ + L-Proline  (cytosol)
   Genes: k141_130_7 or k141_746_7

48. PROR
   L-Proline <-> D-Proline + H+  (cytosol)

49. Adenosylmethionine decarboxylase, EC 4.1.1.50
   S-Adenosyl-L-methionine + H+ -> S-Adenosylmethioninamine + CO2  (cytosol)
   Genes: k141_137_21

50. Aminopeptidase (pro-gly)
   H2O + L-Prolinylglycine -> Glycine + L-Proline  (cytosol)
   Genes: k141_240_128 or k141_472_20 or k141_479_1 or k141_648_249

51. Arginine decarboxylase, EC 4.1.1.19
   L-Arginine + H+ -> Agmatine + CO2  (periplasm)
   Genes: k141_876_30

52. Carbamoyl-phosphate synthase (glutamine-hydrolysing), EC 6.3.5.5
   2 ATP + L-Glutamine + H2O + Bicarbonate -> 2 ADP + Carbamoyl phosphate + L-Glutamate + 2 H+ + Phosphate  (cytosol)
   Genes: k141_137_104 or k141_137_105 or k141_224_2 or k141_532_1 or (k141_137_104 and k141_137_105) or (k141_224_2 and k141_595_16)

53. L hydroxyproline reductase  NAD, EC 1.5.1.12, 1.5.1.2
   L 1 Pyrroline 3 hydroxy 5 carboxylate + 2 H+ + NADH -> Trans 4 Hydroxy L proline + NAD+  (cytosol)
   Genes: k141_746_7

54. L hydroxyproline reductase  NADP, EC 1.5.1.12, 1.5.1.2
   L 1 Pyrroline 3 hydroxy 5 carboxylate + 2 H+ + NADPH <-> Trans 4 Hydroxy L proline + NADP+  (cytosol)
   Genes: k141_130_7 or k141_746_7

55. Trans-4-Hydroxy-L-proline:NAD+ 5-oxidoreductase Arginine and proline metabolism EC:1.5.1.2, EC 1.5.1.12
   Trans 4 Hydroxy L proline + NAD+ <-> L 1 Pyrroline 3 hydroxy 5 carboxylate + 2 H+ + NADH  (cytosol)
   Genes: k141_130_7 or k141_383_6

56. L-1-pyrroline-3-hydroxy-5-carboxylate dehydrogenase, EC 1.2.1.88, 1.5.1.12
   L 1 Pyrroline 3 hydroxy 5 carboxylate + 2 H2O + NAD+ -> L erythro 4 Hydroxyglutamate + H+ + NADH  (cytosol)
   Genes: k141_104_29 or k141_383_6

57. PY5CCR
   L 1 Pyrroline 3 hydroxy 5 carboxylate + NADH + 2 H+ -> Trans 4 Hydroxy L proline + NAD+  (cytosol)
   Genes: k141_746_7

58. PY5CCR2
   L 1 Pyrroline 3 hydroxy 5 carboxylate + NADPH + 2 H+ -> Trans 4 Hydroxy L proline + NADP+  (cytosol)
   Genes: k141_746_7

59. PY5CDHE
   L 1 Pyrroline 3 hydroxy 5 carboxylate + 2 H2O + NADP+ -> L erythro 4 Hydroxyglutamate + H+ + NADPH  (cytosol)
   Genes: k141_104_29

Genes: k141_445_35, k141_654_150, k141_682_9, k141_126_18, k141_382_9, k141_445_37, k141_472_65, k141_688_36, k141_80_5, k141_52_28, k141_61_9, k141_682_157, k141_688_40, k141_445_11, k141_52_26, k141_130_8, k141_264_125, k141_340_3, k141_729_105, k141_137_21, k141_876_32, k141_130_9, k141_52_27, k141_240_128, k141_472_20, k141_479_1, k141_648_249, k141_509_26, k141_61_10, k141_876_30, k141_509_86, k141_228_4, k141_52_29, k141_729_201, k141_130_10, k141_331_6, k141_654_151, k141_137_104, k141_137_105, k141_224_2, k141_532_1, k141_595_16, k141_431_9, k141_477_6, k141_479_5, k141_509_85, k141_538_110, k141_472_26, k141_472_25, k141_666_1, k141_729_23, k141_746_7, k141_130_7, k141_383_6, k141_361_3, k141_710_20, k141_240_134, k141_702_9, k141_876_3, k141_104_29, k141_654_153, k141_654_154, k141_654_152, k141_137_20, k141_538_42, k141_682_8, k141_701_59, k141_729_157

Subsystem: Arginine and proline metabolism